Transport in an organism or community that the file does not name
Subsystem of iY75_1357 (pascalaldo/bigg_models_data), a genome-scale metabolic model of an organism or community that the file does not name. It holds 25 reactions and 22 genes.
The model file names no subsystems; reactions are grouped by the subsystem or pathway that their identifiers have in BiGG, VMH, KEGG or MetaCyc, so a group may be only a fragment of its pathway.

1. adenosine transport in via proton symport, reversible (periplasm)
   Adenosine [periplasm] + H+ [periplasm] <=> Adenosine [cytosol] + H+ [cytosol]
   Genes: Y75_p2366

2. D-lactate transport via diffusion (extracellular to periplasm)
   D-Lactate [extracellular space] <=> D-Lactate [periplasm]
   Genes: Y75_p0232 or Y75_p0901 or Y75_p1353 or Y75_p2176

3. D-lactate transport via proton symport (periplasm)
   H+ [periplasm] + D-Lactate [periplasm] <=> H+ [cytosol] + D-Lactate [cytosol]
   Genes: Y75_p2903

4. DsbA protein reoxidation reaction (aerobic)
   periplasmic protein disulfide isomerase I (reduced) [periplasm] + Ubiquinone-8 [cytosol] => periplasmic protein disulfide isomerase I (oxidized) [periplasm] + Ubiquinol-8 [cytosol]
   Genes: Y75_p3325 and Y75_p1157

5. DsbA protein reoxidation reaction (anaerobic)
   periplasmic protein disulfide isomerase I (reduced) [periplasm] + Menaquinone 8 [cytosol] => periplasmic protein disulfide isomerase I (oxidized) [periplasm] + Menaquinol 8 [cytosol]
   Genes: Y75_p3325 and Y75_p1157

6. D-glucose transport via diffusion (extracellular to periplasm) irreversible
   D-Glucose [extracellular space] => D-Glucose [periplasm]
   Genes: Y75_p3923

7. inosine transport in via proton symport, reversible (periplasm)
   H+ [periplasm] + Inosine [periplasm] <=> H+ [cytosol] + Inosine [cytosol]
   Genes: Y75_p2366

8. L-lactate transport via diffusion (extracellular to periplasm)
   L-Lactate [extracellular space] <=> L-Lactate [periplasm]
   Genes: Y75_p0901 or Y75_p1353 or Y75_p2176 or Y75_p0232

9. L-lactate reversible transport via proton symport (periplasm)
   H+ [periplasm] + L-Lactate [periplasm] <=> H+ [cytosol] + L-Lactate [cytosol]
   Genes: Y75_p2903

10. Enterobactin secretion
   Enterochelin [periplasm] + H+ [periplasm] => Enterochelin [extracellular space] + H+ [cytosol]
   Genes: Y75_p2961

11. Octadecenoate transport via proton symport
   H+ [periplasm] + octadecenoate (n-C18:1) [periplasm] => H+ [cytosol] + octadecenoate (n-C18:1) [cytosol]
   Genes: Y75_p2312

12. betaine (glycine betaine) transport in/out via proton symport
   Glycine betaine [periplasm] + H+ [periplasm] <=> Glycine betaine [cytosol] + H+ [cytosol]
   Genes: Y75_p3998

13. Hexadecanoate transport via proton symport
   H+ [periplasm] + Hexadecanoate (n-C16:0) [periplasm] => H+ [cytosol] + Hexadecanoate (n-C16:0) [cytosol]
   Genes: Y75_p2310

14. 1-deoxy-d-xyluose transport
   1-deoxy-D-xylulose [extracellular space] <=> 1-deoxy-D-xylulose [periplasm]
   Genes: Y75_p0232 or Y75_p1353 or Y75_p2176

15. Chitobiose transport via PTS
   Chitobiose [periplasm] + Phosphoenolpyruvate [cytosol] => chitobiose-6-phosphate [cytosol] + Pyruvate [cytosol]
   Genes: Y75_p1711 and Y75_p1713 and Y75_p1712 and Y75_p2376 and Y75_p2377 Closed in the default model.

16. Nicotinamide riboside transport
   N-Ribosylnicotinamide [periplasm] => N-Ribosylnicotinamide [cytosol]
   Genes: Y75_p0724

17. Octadecanoate transport via proton symport
   H+ [periplasm] + octadecanoate (n-C18:0) [periplasm] => H+ [cytosol] + octadecanoate (n-C18:0) [cytosol]
   Genes: Y75_p2312

18. L-gulonate transport
   L-gulonate [extracellular space] <=> L-gulonate [periplasm]
   Genes: Y75_p0232 or Y75_p1353 or Y75_p2176

19. Tetradecanoate transport via proton symport
   H+ [periplasm] + tetradecanoate (n-C14:0) [periplasm] => H+ [cytosol] + tetradecanoate (n-C14:0) [cytosol]
   Genes: Y75_p2313

20. Dodecanoate transport via proton symport
   Dodecanoate (n-C12:0) [periplasm] + H+ [periplasm] => Dodecanoate (n-C12:0) [cytosol] + H+ [cytosol]
   Genes: Y75_p2313

21. myo-inositol transport
   H+ [periplasm] + myo-Inositol [periplasm] => H+ [cytosol] + myo-Inositol [cytosol]

22. tricarballylate transport into periplasm
   tricarballylate [extracellular space] => tricarballylate [periplasm]

23. L-leucine transport in via sodium symport
   L-Leucine [periplasm] + Sodium [periplasm] <=> L-Leucine [cytosol] + Sodium [cytosol]
   Genes: Y75_p0389

24. 4-hydroxy-L-threonine transport
   4-Hydroxy-L-threonine [extracellular space] <=> 4-Hydroxy-L-threonine [periplasm]
   Genes: Y75_p0232 or Y75_p1353 or Y75_p2176

25. agmatine/putrescine antiporter (periplasm)
   Agmatine [periplasm] + Putrescine [cytosol] <=> Agmatine [cytosol] + Putrescine [periplasm]
   Genes: Y75_p0563

Genes: Y75_p2366, Y75_p2903, Y75_p0232, Y75_p0901, Y75_p1353, Y75_p2176, Y75_p3325, Y75_p1157, Y75_p3923, Y75_p2961, Y75_p2312, Y75_p3998, Y75_p2310, Y75_p1711, Y75_p1713, Y75_p1712, Y75_p2376, Y75_p2377, Y75_p0724, Y75_p2313, Y75_p0389, Y75_p0563